A KEGG organism pathway
Organism: Salmonella enterica subsp. enterica serovar Typhimurium 798 (Prokaryotes > Bacteria > Enterobacteria > Salmonella)
The steps and any description are KEGG's general ones. This genome's genes are matched to them by orthology.

Reaction sequence 1
Step 1: beta-D-Glucose 6-phosphate => D-Glucono-1,5-lactone 6-phosphate. beta-D-Glucose 6-phosphate + NADP+ <=> D-Glucono-1,5-lactone 6-phosphate + NADPH + H+ (R02736, EC 1.1.1.363, 1.1.1.49). Catalysed by glucose-6-phosphate 1-dehydrogenase: zwf (UMN798_1987). Alternatively: beta-D-Glucose 6-phosphate + NAD+ <=> D-Glucono-1,5-lactone 6-phosphate + NADH + H+ (R10907, EC 1.1.1.363). Catalysed by glucose-6-phosphate 1-dehydrogenase: zwf.
Step 2: D-Glucono-1,5-lactone 6-phosphate => 6-Phospho-D-gluconate. D-Glucono-1,5-lactone 6-phosphate + H2O <=> 6-Phospho-D-gluconate (R02035, EC 3.1.1.31). Catalysed by 6-phosphogluconolactonase: UMN798_0851.
Step 3: 6-Phospho-D-gluconate => D-Ribulose 5-phosphate. 6-Phospho-D-gluconate + NADP+ <=> D-Ribulose 5-phosphate + CO2 + NADPH + H+ (R01528, EC 1.1.1.44). Catalysed by 6-phosphogluconate dehydrogenase: gnd (UMN798_2248). Alternatively: 6-Phospho-D-gluconate + NAD+ <=> D-Ribulose 5-phosphate + CO2 + NADH + H+ (R10221, EC 1.1.1.343). Catalysed by 6-phosphogluconate dehydrogenase: gnd.
Step 4: D-Ribulose 5-phosphate <=> D-Xylulose 5-phosphate (R01529, EC 5.1.3.1). Catalysed by ribulose-phosphate 3-epimerase: rpe (UMN798_3785), UMN798_4423.
Step 5: From the product of step 3: D-Ribulose 5-phosphate <=> D-Ribose 5-phosphate. D-Ribose 5-phosphate <=> D-Ribulose 5-phosphate (R01056, EC 5.3.1.6). Catalysed by ribose 5-phosphate isomerase A: rpiA (UMN798_3329).
Step 6: D-Ribose 5-phosphate + D-Xylulose 5-phosphate <=> Sedoheptulose 7-phosphate + D-Glyceraldehyde 3-phosphate. Sedoheptulose 7-phosphate + D-Glyceraldehyde 3-phosphate <=> D-Ribose 5-phosphate + D-Xylulose 5-phosphate (R01641, EC 2.2.1.1). Catalysed by transketolase: UMN798_2526, UMN798_2527, tktB (UMN798_2670), tktA (UMN798_3344).
Step 7: Sedoheptulose 7-phosphate + D-Glyceraldehyde 3-phosphate <=> D-Erythrose 4-phosphate + D-Fructose 6-phosphate (R08575, EC 2.2.1.2). Catalysed by transaldolase: talB (UMN798_0006), tal (UMN798_2669).
Step 8: D-Erythrose 4-phosphate + D-Xylulose 5-phosphate <=> D-Fructose 6-phosphate + D-Glyceraldehyde 3-phosphate. D-Fructose 6-phosphate + D-Glyceraldehyde 3-phosphate <=> D-Erythrose 4-phosphate + D-Xylulose 5-phosphate (R01067, EC 2.2.1.1). Catalysed by transketolase: UMN798_2526, UMN798_2527, tktB, tktA.
Step 9: D-Fructose 6-phosphate <=> alpha-D-Glucose 6-phosphate. alpha-D-Glucose 6-phosphate <=> D-Fructose 6-phosphate (R13199, EC 5.3.1.9). Catalysed by glucose-6-phosphate isomerase: pgi (UMN798_4579); glucose-6-phosphate isomerase, archaeal: UMN798_2991.
Step 10: alpha-D-Glucose 6-phosphate <=> beta-D-Glucose 6-phosphate (R02739, EC 5.3.1.9). Catalysed by glucose-6-phosphate isomerase: pgi; glucose-6-phosphate isomerase, archaeal: UMN798_2991.

Reaction sequence 2
Step 1: alpha-D-Glucose => alpha-D-Glucose 6-phosphate. ATP + alpha-D-Glucose <=> ADP + alpha-D-Glucose 6-phosphate (R01786, EC 2.7.1.2). Catalysed by glucokinase: glk (UMN798_2594).
Step 2: alpha-D-Glucose 6-phosphate <=> D-Fructose 6-phosphate. Reaction R13199 (pgi, UMN798_2991), as in step 9 of reaction sequence 1.
Step 3: D-Fructose 6-phosphate => D-Fructose 1,6-bisphosphate. ATP + D-Fructose 6-phosphate <=> ADP + D-Fructose 1,6-bisphosphate (R00756, EC 2.7.1.11). Catalysed by 6-phosphofructokinase 1: pfkA (UMN798_4406); 6-phosphofructokinase 2: pfkB (UMN798_1383).
Step 4: D-Fructose 1,6-bisphosphate <=> Glycerone phosphate + D-Glyceraldehyde 3-phosphate (R01068, EC 4.1.2.13). Catalysed by fructose-bisphosphate aldolase, class II: fba (UMN798_3336); fructose-bisphosphate aldolase, class I: fbaB (UMN798_2312).
Step 5: Glycerone phosphate <=> D-Glyceraldehyde 3-phosphate. D-Glyceraldehyde 3-phosphate <=> Glycerone phosphate (R01015, EC 5.3.1.1). Catalysed by triosephosphate isomerase (TIM): tpiA (UMN798_4424).
Step 6: D-Glyceraldehyde 3-phosphate <=> 3-Phospho-D-glyceroyl phosphate. D-Glyceraldehyde 3-phosphate + Orthophosphate + NAD+ <=> 3-Phospho-D-glyceroyl phosphate + NADH + H+ (R01061, EC 1.2.1.12). Catalysed by glyceraldehyde 3-phosphate dehydrogenase (phosphorylating): gapA (UMN798_1345).
Step 7: 3-Phospho-D-glyceroyl phosphate <=> 3-Phospho-D-glycerate. ATP + 3-Phospho-D-glycerate <=> ADP + 3-Phospho-D-glyceroyl phosphate (R01512, EC 2.7.2.3). Catalysed by phosphoglycerate kinase: pgk (UMN798_3337).
Step 8: 3-Phospho-D-glycerate <=> 2-Phospho-D-glycerate. 2-Phospho-D-glycerate <=> 3-Phospho-D-glycerate (R01518, EC 5.4.2.11, 5.4.2.12). Catalysed by 2,3-bisphosphoglycerate-dependent phosphoglycerate mutase: gpmA (UMN798_0837); 2,3-bisphosphoglycerate-independent phosphoglycerate mutase: UMN798_4024; 2,3-bisphosphoglycerate-dependent phosphoglycerate mutase: gpmB (UMN798_4960).
Step 9: 2-Phospho-D-glycerate <=> Phosphoenolpyruvate. 2-Phospho-D-glycerate <=> Phosphoenolpyruvate + H2O (R00658, EC 4.2.1.11). Catalysed by enolase 1/2/3: eno (UMN798_3209).
Step 10: Phosphoenolpyruvate => Pyruvate. ATP + Pyruvate <=> ADP + Phosphoenolpyruvate (R00200, EC 2.7.1.40). Catalysed by pyruvate kinase: pykF (UMN798_1436), pykA (UMN798_1990).

Reaction sequence 3
Step 1: Acetyl-CoA + Oxaloacetate <=> Citrate. Citrate + CoA <=> Acetyl-CoA + H2O + Oxaloacetate (R00351, EC 2.3.3.1, 2.3.3.5). Catalysed by citrate synthase: gltA (UMN798_0790); 2-methylcitrate synthase: prpC (UMN798_0404).
Step 2: Citrate => Isocitrate. Citrate <=> cis-Aconitate + H2O (R01325, EC 4.2.1.3). Catalysed by aconitate hydratase: acnA (UMN798_1801); aconitate hydratase 2 / 2-methylisocitrate dehydratase: acnB (UMN798_0177). Then: Isocitrate <=> cis-Aconitate + H2O (R01900, EC 4.2.1.3). Catalysed by aconitate hydratase: acnA; aconitate hydratase 2 / 2-methylisocitrate dehydratase: acnB. Alternatively: Citrate <=> Isocitrate (R01324, EC 4.2.1.3). Catalysed by aconitate hydratase: acnA; aconitate hydratase 2 / 2-methylisocitrate dehydratase: acnB.
Step 3: Isocitrate => 2-Oxoglutarate. Isocitrate + NADP+ <=> Oxalosuccinate + NADPH + H+ (R01899, EC 1.1.1.42). Catalysed by isocitrate dehydrogenase: icdA (UMN798_1286). Then: Oxalosuccinate <=> 2-Oxoglutarate + CO2 (R00268, EC 1.1.1.42). Catalysed by isocitrate dehydrogenase: icdA. Alternatively: Isocitrate + NADP+ <=> 2-Oxoglutarate + CO2 + NADPH + H+ (R00267, EC 1.1.1.42). Catalysed by isocitrate dehydrogenase: icdA.
Step 4: 2-Oxoglutarate + Enzyme N6-(lipoyl)lysine => [Dihydrolipoyllysine-residue succinyltransferase] S-succinyldihydrolipoyllysine. 2-Oxoglutarate + Thiamin diphosphate <=> 3-Carboxy-1-hydroxypropyl-ThPP + CO2 (R00621, EC 1.2.4.2). Catalysed by 2-oxoglutarate dehydrogenase E1 component: sucA (UMN798_0795). Then: 3-Carboxy-1-hydroxypropyl-ThPP + Enzyme N6-(lipoyl)lysine <=> [Dihydrolipoyllysine-residue succinyltransferase] S-succinyldihydrolipoyllysine + Thiamin diphosphate (R03316, EC 1.2.4.2). Catalysed by 2-oxoglutarate dehydrogenase E1 component: sucA. Alternatively: 2-Oxoglutarate + Enzyme N6-(lipoyl)lysine <=> [Dihydrolipoyllysine-residue succinyltransferase] S-succinyldihydrolipoyllysine + CO2 (R01700, EC 1.2.4.2). Catalysed by 2-oxoglutarate dehydrogenase E1 component: sucA.
Step 5: [Dihydrolipoyllysine-residue succinyltransferase] S-succinyldihydrolipoyllysine => Succinyl-CoA + Enzyme N6-(dihydrolipoyl)lysine. Succinyl-CoA + Enzyme N6-(dihydrolipoyl)lysine <=> CoA + [Dihydrolipoyllysine-residue succinyltransferase] S-succinyldihydrolipoyllysine (R02570, EC 2.3.1.61). Catalysed by 2-oxoglutarate dehydrogenase E2 component (dihydrolipoamide succinyltransferase): sucB (UMN798_0796).
Step 6: Enzyme N6-(dihydrolipoyl)lysine => Enzyme N6-(lipoyl)lysine. Enzyme N6-(dihydrolipoyl)lysine + NAD+ <=> Enzyme N6-(lipoyl)lysine + NADH + H+ (R07618, EC 1.8.1.4). Catalysed by dihydrolipoyl dehydrogenase: lpdA (UMN798_0171).
Step 7: Succinyl-CoA <=> Succinate. ATP + Succinate + CoA <=> ADP + Orthophosphate + Succinyl-CoA (R00405, EC 6.2.1.5). Catalysed by succinyl-CoA synthetase alpha subunit: sucD (UMN798_0798); succinyl-CoA synthetase beta subunit: sucC (UMN798_0797).
Step 8: Succinate <=> Fumarate. Quinone + Succinate <=> Hydroquinone + Fumarate (R02164, EC 1.3.5.1). Catalysed by succinate dehydrogenase flavoprotein subunit: sdhA (UMN798_0793); succinate dehydrogenase iron-sulfur subunit: sdhB (UMN798_0794); succinate dehydrogenase cytochrome b subunit: sdhC (UMN798_0791); succinate dehydrogenase membrane anchor subunit: sdhD (UMN798_0792); succinate dehydrogenase flavoprotein subunit: frdA (UMN798_4705); succinate dehydrogenase iron-sulfur subunit: frdB (UMN798_4704); succinate dehydrogenase subunit C: frdC (UMN798_4703); succinate dehydrogenase subunit D: frdD (UMN798_4702).
Step 9: Fumarate <=> (S)-Malate. (S)-Malate <=> Fumarate + H2O (R01082, EC 4.2.1.2). Catalysed by fumarate hydratase, class I: fumA (UMN798_1526), fumB (UMN798_4660); fumarate hydratase subunit alpha: UMN798_0826; fumarate hydratase subunit beta: UMN798_0825; fumarate hydratase, class II: fumC (UMN798_1527).
Step 10: (S)-Malate <=> Oxaloacetate. (S)-Malate + NAD+ <=> Oxaloacetate + NADH + H+ (R00342, EC 1.1.1.37). Catalysed by malate dehydrogenase: mdh (UMN798_3652).

Reaction sequence 4 (genes listed for only part of it)
Step 1: Oxaloacetate + Propanoyl-CoA <=> 2-Methylcitrate. 2-Methylcitrate + CoA <=> Propanoyl-CoA + Oxaloacetate + H2O (R00931, EC 2.3.3.5). Catalysed by 2-methylcitrate synthase: prpC.
Step 2: 2-Methylcitrate => 2-Methyl-trans-aconitate. Reaction R11263. No gene is listed for this step.
Step 3: 2-Methyl-trans-aconitate => (Z)-But-2-ene-1,2,3-tricarboxylate. Reaction R11264. No gene is listed for this step.
* Alternative to steps 2-3: 2-Methylcitrate => (Z)-But-2-ene-1,2,3-tricarboxylate. 2-Methylcitrate <=> (Z)-But-2-ene-1,2,3-tricarboxylate + H2O (R04424, EC 4.2.1.79). Catalysed by 2-methylcitrate dehydratase: prpD (UMN798_0405).
Step 4: (Z)-But-2-ene-1,2,3-tricarboxylate <=> (2S,3R)-3-Hydroxybutane-1,2,3-tricarboxylate. (2S,3R)-3-Hydroxybutane-1,2,3-tricarboxylate <=> (Z)-But-2-ene-1,2,3-tricarboxylate + H2O (R04425, EC 4.2.1.99). Catalysed by aconitate hydratase 2 / 2-methylisocitrate dehydratase: acnB; aconitate hydratase A / 2-methylisocitrate dehydratase: acnA.
Step 5: (2S,3R)-3-Hydroxybutane-1,2,3-tricarboxylate <=> Succinate. (2S,3R)-3-Hydroxybutane-1,2,3-tricarboxylate <=> Pyruvate + Succinate (R00409, EC 4.1.3.30). Catalysed by isocitrate/methylisocitrate lyase: aceA (UMN798_4534); methylisocitrate lyase: prpB (UMN798_0403).
Step 6: Succinate <=> Fumarate. Reaction R02164 (sdhA, sdhB, sdhC, sdhD, frdA, frdB, frdC, frdD), as in step 8 of reaction sequence 3.
Step 7: Fumarate <=> (S)-Malate. Reaction R01082 (fumA, fumB, UMN798_0826, UMN798_0825, fumC), as in step 9 of reaction sequence 3.
Step 8: (S)-Malate <=> Oxaloacetate. Reaction R00342 (mdh), as in step 10 of reaction sequence 3.

Reaction sequence 5
Step 1: D-Ribulose 5-phosphate + Formaldehyde <=> D-arabino-Hex-3-ulose 6-phosphate (R05338, EC 4.1.2.43). Catalysed by 3-hexulose-6-phosphate synthase: hxlA (UMN798_2989).
Step 2: D-arabino-Hex-3-ulose 6-phosphate <=> D-Fructose 6-phosphate (R05339, EC 5.3.1.27). Catalysed by 6-phospho-3-hexuloisomerase: hxlB (UMN798_2990).
Step 3: D-Fructose 6-phosphate => D-Fructose 1,6-bisphosphate. Reaction R00756 (pfkA, pfkB), as in step 3 of reaction sequence 2.
Step 4: D-Fructose 1,6-bisphosphate <=> D-Glyceraldehyde 3-phosphate. Reaction R01068 (fba, fbaB), as in step 4 of reaction sequence 2.

Reaction sequence 6
Step 1: Acetyl-CoA + Oxaloacetate <=> Citrate. Reaction R00351 (gltA, prpC), as in step 1 of reaction sequence 3.
Step 2: Citrate => cis-Aconitate. Reaction R01325 (acnA, acnB), as in step 2 of reaction sequence 3.
Step 3: cis-Aconitate => Isocitrate. Reaction R01900 (acnA, acnB), as in step 2 of reaction sequence 3.
Step 4: Isocitrate => Glyoxylate. Isocitrate <=> Succinate + Glyoxylate (R00479, EC 4.1.3.1). Catalysed by isocitrate/methylisocitrate lyase: aceA.
Step 5: Acetyl-CoA + Glyoxylate <=> (S)-Malate. (S)-Malate + CoA <=> Acetyl-CoA + H2O + Glyoxylate (R00472, EC 2.3.3.9). Catalysed by malate synthase: aceB (UMN798_4533).
Step 6: (S)-Malate <=> Oxaloacetate. Reaction R00342 (mdh), as in step 10 of reaction sequence 3.

Reaction sequence 7
Step 1: beta-D-Glucose 6-phosphate => D-Glucono-1,5-lactone 6-phosphate. Reaction R02736 (zwf), as in step 1 of reaction sequence 1.
Step 2: D-Glucono-1,5-lactone 6-phosphate => 6-Phospho-D-gluconate. Reaction R02035 (UMN798_0851), as in step 2 of reaction sequence 1.
Step 3: 6-Phospho-D-gluconate => 2-Dehydro-3-deoxy-6-phospho-D-gluconate. 6-Phospho-D-gluconate <=> 2-Dehydro-3-deoxy-6-phospho-D-gluconate + H2O (R02036, EC 4.2.1.12). Catalysed by phosphogluconate dehydratase: edd (UMN798_1986).
Step 4: 2-Dehydro-3-deoxy-6-phospho-D-gluconate <=> D-Glyceraldehyde 3-phosphate + Pyruvate (R05605, EC 4.1.2.14). Catalysed by 2-dehydro-3-deoxyphosphogluconate aldolase / (4S)-4-hydroxy-2-oxoglutarate aldolase: eda (UMN798_1985).

Reaction sequence 8
Step 1: Glycine + Lipoylprotein <=> [Protein]-S8-aminomethyldihydrolipoyllysine + CO2 (R03425, EC 1.4.4.2). Catalysed by glycine cleavage system P protein (glycine dehydrogenase): gcvP (UMN798_3319).
Step 2: [Protein]-S8-aminomethyldihydrolipoyllysine + Tetrahydrofolate <=> Dihydrolipoylprotein + 5,10-Methylenetetrahydrofolate + Ammonia (R04125, EC 2.1.2.10). Catalysed by glycine cleavage system T protein (aminomethyltransferase): gcvT (UMN798_3321).
Step 3: Dihydrolipoylprotein => Lipoylprotein. Dihydrolipoylprotein + NAD+ <=> Lipoylprotein + NADH + H+ (R03815, EC 1.8.1.4). Catalysed by dihydrolipoyl dehydrogenase: lpdA.
Step 4: From the substrate of step 2: Glycine + Tetrahydrofolate => Ammonia + 5,10-Methylenetetrahydrofolate. Glycine + Tetrahydrofolate + NAD+ <=> 5,10-Methylenetetrahydrofolate + Ammonia + CO2 + NADH + H+ (R01221, EC 1.4.1.27). Catalysed by glycine cleavage system P protein (glycine dehydrogenase): gcvP; dihydrolipoyl dehydrogenase: lpdA; glycine cleavage system T protein (aminomethyltransferase): gcvT; glycine cleavage system H protein: gcvH (UMN798_3320).

Reaction sequence 9
Step 1: 3-Phospho-D-glycerate => 3-Phosphonooxypyruvate. 3-Phospho-D-glycerate + NAD+ <=> 3-Phosphonooxypyruvate + NADH + H+ (R01513, EC 1.1.1.95). Catalysed by D-3-phosphoglycerate dehydrogenase / 2-oxoglutarate reductase: serA (UMN798_3328).
Step 2: 3-Phosphonooxypyruvate => O-Phospho-L-serine. O-Phospho-L-serine + 2-Oxoglutarate <=> 3-Phosphonooxypyruvate + L-Glutamate (R04173, EC 2.6.1.52). Catalysed by phosphoserine aminotransferase: serC (UMN798_1015).
Step 3: O-Phospho-L-serine => L-Serine. O-Phospho-L-serine + H2O <=> L-Serine + Orthophosphate (R00582, EC 3.1.3.3). Catalysed by phosphoserine phosphatase: serB (UMN798_4953).

Reaction sequence 10
Step 1: Pyruvate + Thiamin diphosphate => 2-(alpha-Hydroxyethyl)thiamine diphosphate. Pyruvate + Thiamin diphosphate <=> 2-(alpha-Hydroxyethyl)thiamine diphosphate + CO2 (R00014, EC 1.2.4.1). Catalysed by pyruvate dehydrogenase E1 component: aceE (UMN798_0169).
Step 2: 2-(alpha-Hydroxyethyl)thiamine diphosphate + Enzyme N6-(lipoyl)lysine <=> [Dihydrolipoyllysine-residue acetyltransferase] S-acetyldihydrolipoyllysine + Thiamin diphosphate (R03270, EC 1.2.4.1). Catalysed by pyruvate dehydrogenase E1 component: aceE.
Step 3: [Dihydrolipoyllysine-residue acetyltransferase] S-acetyldihydrolipoyllysine => Acetyl-CoA + Enzyme N6-(dihydrolipoyl)lysine. Acetyl-CoA + Enzyme N6-(dihydrolipoyl)lysine <=> CoA + [Dihydrolipoyllysine-residue acetyltransferase] S-acetyldihydrolipoyllysine (R02569, EC 2.3.1.12). Catalysed by pyruvate dehydrogenase E2 component (dihydrolipoyllysine-residue acetyltransferase): aceF (UMN798_0170).
* Alternative to steps 1-3: Pyruvate => Acetyl-CoA. Pyruvate + CoA + NAD+ <=> Acetyl-CoA + CO2 + NADH + H+ (R00209, EC 1.2.1.104). Catalysed by pyruvate dehydrogenase E1 component: aceE; dihydrolipoyl dehydrogenase: lpdA; pyruvate dehydrogenase E2 component (dihydrolipoyllysine-residue acetyltransferase): aceF. Alternatively: 2 Reduced ferredoxin + Acetyl-CoA + CO2 + 2 H+ <=> 2 Oxidized ferredoxin + Pyruvate + CoA (R01196, EC 1.2.7.1). Catalysed by pyruvate-ferredoxin/flavodoxin oxidoreductase: UMN798_1731. Alternatively: Pyruvate + CoA + Oxidized flavodoxin <=> Acetyl-CoA + CO2 + Reduced flavodoxin (R10866, EC 1.2.8.1). Catalysed by pyruvate-ferredoxin/flavodoxin oxidoreductase: UMN798_1731.
Step 4: Enzyme N6-(dihydrolipoyl)lysine => Enzyme N6-(lipoyl)lysine. Reaction R07618 (lpdA), as in step 6 of reaction sequence 3.

Reaction sequence 11
Step 1: L-Serine => O-Acetyl-L-serine. L-Serine + Acetyl-CoA <=> O-Acetyl-L-serine + CoA (R00586, EC 2.3.1.30). Catalysed by serine O-acetyltransferase: cysE (UMN798_4019).
Step 2: O-Acetyl-L-serine + Hydrogen sulfide => L-Cysteine. O-Acetyl-L-serine + Hydrogen sulfide <=> L-Cysteine + Acetate (R00897, EC 2.5.1.47). Catalysed by cysteine synthase: UMN798_0502, cysK (UMN798_2624).

Reaction sequence 12
Step 1: Acetyl-CoA <=> Acetyl phosphate. Acetyl-CoA + Orthophosphate <=> CoA + Acetyl phosphate (R00230, EC 2.3.1.8). Catalysed by phosphate acetyltransferase: pta (UMN798_2524).
Step 2: Acetyl phosphate <=> Acetate. ATP + Acetate <=> ADP + Acetyl phosphate (R00315, EC 2.7.2.1). Catalysed by acetate kinase: ackA (UMN798_2523).

Reaction sequence 13 (genes listed for only part of it)
Step 1: CO2 + D-Ribulose 1,5-bisphosphate => 3-Phospho-D-glycerate. Reaction R00024. No gene is listed for this step.
Step 2: 3-Phospho-D-glycerate <=> 3-Phospho-D-glyceroyl phosphate. Reaction R01512 (pgk), as in step 7 of reaction sequence 2.
Step 3: 3-Phospho-D-glyceroyl phosphate <=> D-Glyceraldehyde 3-phosphate. Reaction R01061 (gapA), as in step 6 of reaction sequence 2.
Step 4: D-Glyceraldehyde 3-phosphate <=> Glycerone phosphate. Reaction R01015 (tpiA), as in step 5 of reaction sequence 2.
Step 5: D-Glyceraldehyde 3-phosphate + Glycerone phosphate <=> D-Fructose 1,6-bisphosphate. Reaction R01068 (fba, fbaB), as in step 4 of reaction sequence 2.
Step 6: D-Fructose 1,6-bisphosphate => D-Fructose 6-phosphate. D-Fructose 1,6-bisphosphate + H2O <=> D-Fructose 6-phosphate + Orthophosphate (R00762, EC 3.1.3.11). Catalysed by fructose-1,6-bisphosphatase II: glpX (UMN798_4428); fructose-1,6-bisphosphatase I: fbp (UMN798_4780).
Step 7: D-Fructose 6-phosphate + D-Glyceraldehyde 3-phosphate <=> D-Erythrose 4-phosphate + D-Xylulose 5-phosphate. Reaction R01067 (UMN798_2526, UMN798_2527, tktB, tktA), as in step 8 of reaction sequence 1.
Step 8: D-Erythrose 4-phosphate + Glycerone phosphate => Sedoheptulose 1,7-bisphosphate. Sedoheptulose 1,7-bisphosphate <=> Glycerone phosphate + D-Erythrose 4-phosphate (R01829, EC 4.1.2.13). Catalysed by fructose-bisphosphate aldolase, class II: fba; fructose-bisphosphate aldolase, class I: fbaB.
Step 9: From the product of step 7: D-Erythrose 4-phosphate + D-Fructose 6-phosphate <=> Sedoheptulose 7-phosphate + D-Glyceraldehyde 3-phosphate. Reaction R08575 (talB, tal), as in step 7 of reaction sequence 1.
Step 10: From the product of step 8: Sedoheptulose 1,7-bisphosphate => Sedoheptulose 7-phosphate. Reaction R01845. No gene is listed for this step.
Step 11: Sedoheptulose 7-phosphate + D-Glyceraldehyde 3-phosphate <=> D-Ribose 5-phosphate + D-Xylulose 5-phosphate. Reaction R01641 (UMN798_2526, UMN798_2527, tktB, tktA), as in step 6 of reaction sequence 1.
Step 12: D-Ribose 5-phosphate <=> D-Ribulose 5-phosphate. Reaction R01056 (rpiA), as in step 5 of reaction sequence 1.
Step 13: From the product of step 11: D-Xylulose 5-phosphate <=> D-Ribulose 5-phosphate. Reaction R01529 (rpe, UMN798_4423), as in step 4 of reaction sequence 1.
Step 14: D-Ribulose 5-phosphate => D-Ribulose 1,5-bisphosphate. ATP + D-Ribulose 5-phosphate <=> ADP + D-Ribulose 1,5-bisphosphate (R01523, EC 2.7.1.19). Catalysed by phosphoribulokinase: prkB (UMN798_3763).

Reaction sequence 14 (genes listed for only part of it)
Step 1: Acetyl-CoA <=> Pyruvate. Reaction R01196 (UMN798_1731), as in the alternative to steps 1-3 of reaction sequence 10.
Step 2: Pyruvate => Phosphoenolpyruvate. ATP + Pyruvate + H2O <=> AMP + Phosphoenolpyruvate + Orthophosphate (R00199, EC 2.7.9.2). Catalysed by pyruvate, water dikinase: pps (UMN798_1406).
Step 3: Phosphoenolpyruvate => Oxaloacetate. Orthophosphate + Oxaloacetate <=> H2O + Phosphoenolpyruvate + CO2 (R00345, EC 4.1.1.31). Catalysed by phosphoenolpyruvate carboxylase: ppc (UMN798_4465).
Step 4: Oxaloacetate <=> (S)-Malate. Reaction R00342 (mdh), as in step 10 of reaction sequence 3.
Step 5: (S)-Malate <=> Fumarate. Reaction R01082 (fumA, fumB, UMN798_0826, UMN798_0825, fumC), as in step 9 of reaction sequence 3.
Step 6: Fumarate <=> Succinate. Reaction R02164 (sdhA, sdhB, sdhC, sdhD, frdA, frdB, frdC, frdD), as in step 8 of reaction sequence 3.
Step 7: Succinate <=> Succinyl-CoA. Reaction R00405 (sucD, sucC), as in step 7 of reaction sequence 3.
Step 8: Succinyl-CoA => Succinate semialdehyde. Reaction R09280. No gene is listed for this step.
Step 9: Succinate semialdehyde <=> 4-Hydroxybutanoic acid. Reaction R09281. No gene is listed for this step.
Step 10: 4-Hydroxybutanoic acid => 4-Hydroxybutyryl-CoA. Reaction R09279. No gene is listed for this step.
Step 11: 4-Hydroxybutyryl-CoA <=> Crotonoyl-CoA. Reaction R10782. No gene is listed for this step.
Step 12: Crotonoyl-CoA <=> (S)-3-Hydroxybutanoyl-CoA. (S)-3-Hydroxybutanoyl-CoA <=> Crotonoyl-CoA + H2O (R03026, EC 4.2.1.17). Catalysed by 3-hydroxyacyl-CoA dehydrogenase / enoyl-CoA hydratase / 3-hydroxybutyryl-CoA epimerase: UMN798_2576; 3-hydroxyacyl-CoA dehydrogenase / enoyl-CoA hydratase / 3-hydroxybutyryl-CoA epimerase / enoyl-CoA isomerase: fadB (UMN798_4321).
Step 13: (S)-3-Hydroxybutanoyl-CoA <=> Acetoacetyl-CoA. (S)-3-Hydroxybutanoyl-CoA + NAD+ <=> Acetoacetyl-CoA + NADH + H+ (R01975, EC 1.1.1.35). Catalysed by 3-hydroxyacyl-CoA dehydrogenase / enoyl-CoA hydratase / 3-hydroxybutyryl-CoA epimerase: UMN798_2576; 3-hydroxyacyl-CoA dehydrogenase / enoyl-CoA hydratase / 3-hydroxybutyryl-CoA epimerase / enoyl-CoA isomerase: fadB.
Step 14: Acetoacetyl-CoA <=> Acetyl-CoA. 2 Acetyl-CoA <=> CoA + Acetoacetyl-CoA (R00238, EC 2.3.1.9). Catalysed by acetyl-CoA C-acetyltransferase: UMN798_3282.

Further reactions
* Acetyl-CoA => Malonyl-CoA. ATP + Acetyl-CoA + HCO3- <=> ADP + Orthophosphate + Malonyl-CoA (R00742, EC 6.4.1.2). Catalysed by acetyl-CoA carboxylase, biotin carboxylase subunit: accC (UMN798_3676); acetyl-CoA carboxylase carboxyl transferase subunit alpha: accA (UMN798_0253); acetyl-CoA carboxylase carboxyl transferase subunit beta: accD (UMN798_2554); acetyl-CoA carboxylase biotin carboxyl carrier protein: accB (UMN798_3675).
* 3-Hydroxypropionyl-CoA => Propenoyl-CoA. 3-Hydroxypropionyl-CoA <=> Propenoyl-CoA + H2O (R03045, EC 4.2.1.17). Catalysed by 3-hydroxyacyl-CoA dehydrogenase / enoyl-CoA hydratase / 3-hydroxybutyryl-CoA epimerase: UMN798_2576; 3-hydroxyacyl-CoA dehydrogenase / enoyl-CoA hydratase / 3-hydroxybutyryl-CoA epimerase / enoyl-CoA isomerase: fadB.
* Hydrogen peroxide => Oxygen. 2 Hydrogen peroxide <=> Oxygen + 2 H2O (R00009, EC 1.11.1.6). Catalysed by catalase: katE (UMN798_1375).
* Glycine => L-Serine. 5,10-Methylenetetrahydrofolate + Glycine + H2O <=> Tetrahydrofolate + L-Serine (R00945, EC 2.1.2.1). Catalysed by glycine hydroxymethyltransferase: glyA (UMN798_2759).
* (S)-Malate <=> Pyruvate. (S)-Malate + NAD+ <=> Pyruvate + CO2 + NADH + H+ (R00214, EC 1.1.1.38). Catalysed by malate dehydrogenase (oxaloacetate-decarboxylating): sfcA (UMN798_1640).
* Acetate => Acetyl-CoA. ATP + Acetate + CoA <=> AMP + Diphosphate + Acetyl-CoA (R00235, EC 6.2.1.1). Catalysed by acetyl-CoA synthetase: acs (UMN798_4633).
* CO2 => Formate. CO2 + Hydrogen <=> Formate (R12754, EC 1.17.98.5). Catalysed by formate dehydrogenase (hydrogenase) / hydrogen-dependent carbon dioxide reductase: UMN798_4643, UMN798_4644.
* 10-Formyltetrahydrofolate => 5,10-Methenyltetrahydrofolate. 5,10-Methenyltetrahydrofolate + H2O <=> 10-Formyltetrahydrofolate + H+ (R01655, EC 3.5.4.9). Catalysed by methylenetetrahydrofolate dehydrogenase (NADP+) / methenyltetrahydrofolate cyclohydrolase: folD (UMN798_0588).
* 5,10-Methenyltetrahydrofolate => 5,10-Methylenetetrahydrofolate. 5,10-Methylenetetrahydrofolate + NADP+ <=> 5,10-Methenyltetrahydrofolate + NADPH (R01220, EC 1.5.1.5). Catalysed by methylenetetrahydrofolate dehydrogenase (NADP+) / methenyltetrahydrofolate cyclohydrolase: folD.
* 5,10-Methylenetetrahydrofolate => 5-Methyltetrahydrofolate. 5-Methyltetrahydrofolate + NAD+ <=> 5,10-Methylenetetrahydrofolate + NADH + H+ (R07168, EC 1.5.1.54). Catalysed by methylenetetrahydrofolate reductase (NADH): metF (UMN798_4452).
* 3-Oxopropanoate => Acetyl-CoA. 3-Oxopropanoate + CoA + NAD+ <=> Acetyl-CoA + CO2 + NADH + H+ (R00705, EC 1.2.1.18, 1.2.1.27). Catalysed by malonate-semialdehyde dehydrogenase (acetylating) / methylmalonate-semialdehyde dehydrogenase: mmsA (UMN798_4788).
* 3-Oxopropanoate => Acetyl-CoA. 3-Oxopropanoate + CoA + NADP+ <=> Acetyl-CoA + CO2 + NADPH + H+ (R00706, EC 1.2.1.18). Catalysed by malonate-semialdehyde dehydrogenase (acetylating) / methylmalonate-semialdehyde dehydrogenase: mmsA.
* 2-Dehydro-3-deoxy-D-gluconate => 2-Dehydro-3-deoxy-6-phospho-D-gluconate. ATP + 2-Dehydro-3-deoxy-D-gluconate <=> ADP + 2-Dehydro-3-deoxy-6-phospho-D-gluconate (R01541, EC 2.7.1.45). Catalysed by 2-dehydro-3-deoxygluconokinase: kdgK (UMN798_3919).
* Oxaloacetate => Phosphoenolpyruvate. ATP + Oxaloacetate <=> ADP + Phosphoenolpyruvate + CO2 (R00341, EC 4.1.1.49). Catalysed by phosphoenolpyruvate carboxykinase (ATP): pckA (UMN798_3802).
* (S)-Malate <=> Pyruvate + CO2. (S)-Malate + NADP+ <=> Pyruvate + CO2 + NADPH + H+ (R00216, EC 1.1.1.40). Catalysed by malate dehydrogenase (oxaloacetate-decarboxylating)(NADP+): maeB (UMN798_2667).
* D-Ribose 5-phosphate <=> 5-Phospho-alpha-D-ribose 1-diphosphate. ATP + D-Ribose 5-phosphate <=> AMP + 5-Phospho-alpha-D-ribose 1-diphosphate (R01049, EC 2.7.6.1). Catalysed by ribose-phosphate pyrophosphokinase: prs (UMN798_1874).
* 2-Oxoglutarate <=> L-Glutamate. L-Glutamate + NADP+ + H2O <=> 2-Oxoglutarate + Ammonia + NADPH + H+ (R00248, EC 1.4.1.3). Catalysed by glutamate dehydrogenase (NAD(P)+): gdhA (UMN798_1888).
* Succinate semialdehyde <=> 4-Hydroxybutanoic acid. 4-Hydroxybutanoic acid + NAD+ <=> Succinate semialdehyde + NADH + H+ (R01644, EC 1.1.1.61). Catalysed by 4-hydroxybutyrate dehydrogenase / sulfolactaldehyde 3-reductase: yihU (UMN798_4360).
* 2-Oxoglutarate => Succinyl-CoA. 2-Oxoglutarate + CoA + NAD+ <=> Succinyl-CoA + CO2 + NADH + H+ (R08549, EC 1.2.1.105). Catalysed by 2-oxoglutarate dehydrogenase E1 component: sucA; dihydrolipoyl dehydrogenase: lpdA; 2-oxoglutarate dehydrogenase E2 component (dihydrolipoamide succinyltransferase): sucB.
* alpha-D-Glucose 6-phosphate <=> beta-D-Fructose 6-phosphate (R02740, EC 5.3.1.9). Catalysed by glucose-6-phosphate isomerase: pgi; glucose-6-phosphate isomerase, archaeal: UMN798_2991.
* L-Serine => Ammonia + Pyruvate. L-Serine <=> Pyruvate + Ammonia (R00220, EC 4.3.1.17, 4.3.1.19). Catalysed by L-serine dehydratase: sdaA (UMN798_1922), sdaC (UMN798_2371), sdaB (UMN798_3229), tdcG (UMN798_3524); threonine dehydratase: tdcB (UMN798_3528), ilvA (UMN798_4242).
* Ammonia => Carbamoyl phosphate. ATP + Ammonia + HCO3- <=> ADP + Carbamoyl phosphate + H2O (R00150, EC 2.7.2.2). Catalysed by carbamate kinase: arcC (UMN798_0578), UMN798_4835.
* Formate => CO2. Formate + NAD+ <=> H+ + CO2 + NADH (R00519, EC 1.17.1.9). Catalysed by formate dehydrogenase major subunit: UMN798_4375, UMN798_4376; formate dehydrogenase iron-sulfur subunit: fdoH (UMN798_4374); formate dehydrogenase subunit gamma: fdoI (UMN798_4373).
* D-Gluconic acid => 6-Phospho-D-gluconate. ATP + D-Gluconic acid <=> ADP + 6-Phospho-D-gluconate (R01737, EC 2.7.1.12). Catalysed by gluconokinase: gntK (UMN798_3845), idnK (UMN798_4855).
* Formaldehyde => Formate. S-Formylglutathione + H2O <=> Formate + Glutathione (R00527, EC 3.1.2.12). Catalysed by S-formylglutathione hydrolase: yeiG (UMN798_2369).
* Formaldehyde => Formate. S-(Hydroxymethyl)glutathione + NAD+ <=> S-Formylglutathione + NADH + H+ (R06983, EC 1.1.1.284). Catalysed by S-(hydroxymethyl)glutathione dehydrogenase / alcohol dehydrogenase: adhC (UMN798_1704).

The pathway described above: Carbon metabolism - Salmonella enterica subsp. enterica serovar Typhimurium 798
KEGG pathway sef01200
Class: Pathway map

Carbon metabolism is the most basic aspect of life. This map presents an overall view of central carbon metabolism, where the number of carbons is shown for each compound denoted by a circle, excluding a cofactor (CoA, CoM, THF, or THMPT) that is replaced by an asterisk. The map contains carbon utilization pathways of glycolysis (map00010), pentose phosphate pathway (map00030), and citrate cycle (map00020), and six known carbon fixation pathways (map00710 and map00720) as well as some pathways of methane metabolism (map00680). The six carbon fixation pathways are: (1) reductive pentose phosphate cycle (Calvin cycle) in plants and cyanobacteria that perform oxygenic photosynthesis, (2) reductive citrate cycle in photosynthetic green sulfur bacteria and some chemolithoautotrophs, (3) 3-hydroxypropionate bi-cycle in photosynthetic green nonsulfur bacteria, two variants of 4-hydroxybutyrate pathways in Crenarchaeota called (4) hydroxypropionate-hydroxybutyrate cycle and (5) dicarboxylate-hydroxybutyrate cycle, and (6) reductive acetyl-CoA pathway in methanogenic bacteria.

Modules complete in this genome
* Serine biosynthesis, glycerate-3P => serine (M00020)
* Cysteine biosynthesis, serine => cysteine (M00021)
* Formaldehyde assimilation, ribulose monophosphate pathway (M00345)
* Citrate cycle, first carbon oxidation, oxaloacetate => 2-oxoglutarate (M00010)
* Citrate cycle, second carbon oxidation, 2-oxoglutarate => oxaloacetate (M00011)
* Glyoxylate cycle (M00012)
* Glycolysis, core module involving three-carbon compounds (M00002)
* Pentose phosphate pathway (Pentose phosphate cycle) (M00004)
* PRPP biosynthesis, ribose-5P => PRPP (M00005)
* Pentose phosphate pathway, oxidative phase, glucose-6P => ribulose-5P (M00006)
* Glycolysis (Embden-Meyerhof pathway), glucose => pyruvate (M00001)
* Pentose phosphate pathway, non-oxidative phase, fructose-6P => ribose-5P (M00007)
* Entner-Doudoroff pathway, glucose-6P => glyceraldehyde-3P + pyruvate (M00008)
* Citrate cycle (TCA cycle, Krebs cycle) (M00009)
* Glycine cleavage system (M00621)
* Phosphate acetyltransferase-acetate kinase pathway, acetyl-CoA => acetate (M00579)
* Pentose phosphate pathway, archaea, fructose-6P => ribose-5P (M00580)
* CAM (Crassulacean acid metabolism), dark (M00168)
* Pyruvate oxidation, pyruvate => acetyl-CoA (M00307)
* Methylcitrate cycle (M00982)
